Pantothenate and CoA biosynthesis in an organism or community that the file does not name
Subsystem of Model Exported from COBRA Toolbox (emilpaulitz/PCM), a genome-scale metabolic model of an organism or community that the file does not name. It holds 13 reactions and 6 genes.

1. 3-aminopropanal:NAD+ oxidoreductase, EC 1.2.1.19, 1.2.1.3, 1.2.1.5
   H2O, water + 3-Aminopropanal + Nicotinamide adenine dinucleotide + 0.844693 prot_Q9S795 -> Nicotinamide adenine dinucleotide - reduced + H+, proton + beta-Alanine  (chloroplast)
   Genes: At1g74920
   Rhea 30695, 30696; KEGG R00904; MetaNetX MNXR152952
   Note: Imported from aragem model, gpr from Uniprot

2. 3-ureidopropanoate amidohydrolase, EC 3.5.1.6
   H2O, water + H+, proton + 3-Ureidopropionate + 0.448082 prot_standard -> beta-Alanine + CO2, carbon dioxide + Ammonia  (chloroplast)
   Rhea 11184, 11185; KEGG R00905; MetaNetX MNXR96347
   Note: Evidence and GPR from Uniprot or BRENDA

3. 5,6-Dihydrouracil:NADP+ oxidoreductase (reversible), EC 1.3.1.2
   Nicotinamide adenine dinucleotide phosphate - reduced + H+, proton + Uracil + 8.13316 prot_Q9LVI9 -> Nicotinamide adenine dinucleotide phosphate + 5,6-Dihydrouracil  (chloroplast)
   Genes: At3g17810
   Rhea 18093, 18094; KEGG R00978; MetaNetX MNXR198955

4. 5,6-Dihydrouracil:NADP+ oxidoreductase, EC 1.3.1.2
   Nicotinamide adenine dinucleotide phosphate + 5,6-Dihydrouracil + 32.5326 prot_Q9LVI9 -> Nicotinamide adenine dinucleotide phosphate - reduced + H+, proton + Uracil  (chloroplast)
   Genes: At3g17810
   Rhea 18093, 18094; KEGG R00978; MetaNetX MNXR198955

5. (R)-2,3-dihydroxy-3-methylbutanoate:NADP+ oxidoreductase (isomerizing) (reversible), EC 1.1.1.86
   Nicotinamide adenine dinucleotide phosphate - reduced + H+, proton + 2-Acetolactate + 10.5542 prot_G00899 -> Nicotinamide adenine dinucleotide phosphate + (R)-2,3-dihydroxy-3-methylbutanoate  (chloroplast)
   Genes: ATJea_3G53840
   Rhea 22068, 22069; KEGG R04439; MetaNetX MNXR173045

6. (R)-2,3-dihydroxy-3-methylbutanoate:NADP+ oxidoreductase (isomerizing), EC 1.1.1.86
   Nicotinamide adenine dinucleotide phosphate + (R)-2,3-dihydroxy-3-methylbutanoate + 3.28352 prot_G00899 -> Nicotinamide adenine dinucleotide phosphate - reduced + H+, proton + 2-Acetolactate  (chloroplast)
   Genes: ATJea_3G53840
   Rhea 22068, 22069; KEGG R04439; MetaNetX MNXR173045

7. (R)-2,3-Dihydroxy-3-methylbutanoate hydro-lyase, EC 4.2.1.9
   (R)-2,3-dihydroxy-3-methylbutanoate + 0.599089 prot_G00814 -> H2O, water + 3-Methyl-2-oxobutanoate  (chloroplast)
   Genes: ATJea_3G33110
   Rhea 20936, 20937; KEGG R04441; MetaNetX MNXR97358

8. 3-aminopropanal:NAD+ oxidoreductase, EC 1.2.1.19, 1.2.1.3, 1.2.1.5
   H2O, water + 3-Aminopropanal + Nicotinamide adenine dinucleotide + 0.933783 prot_Q8W033 -> Nicotinamide adenine dinucleotide - reduced + H+, proton + beta-Alanine  (chloroplast)
   Genes: At4g34240
   Rhea 30695, 30696; KEGG R00904; MetaNetX MNXR152952
   Note: Imported from aragem model, gpr from Uniprot

9. 5,6-dihydrouracil amidohydrolase, EC 3.5.2.2
   H2O, water + 5,6-Dihydrouracil + 0.448082 prot_standard -> 3-Ureidopropionate  (chloroplast)
   Rhea 16121, 16122; KEGG R02269; MetaNetX MNXR97432
   Note: Evidence and GPR from Uniprot or BRENDA

10. 5,6-dihydrouracil amidohydrolase (reversible), EC 3.5.2.2
   3-Ureidopropionate + 0.448082 prot_standard -> H2O, water + 5,6-Dihydrouracil  (chloroplast)
   Rhea 16121, 16122; KEGG R02269; MetaNetX MNXR97432
   Note: Evidence and GPR from Uniprot or BRENDA

11. (R)-2,3-Dihydroxy-3-methylbutanoate hydro-lyase (reversible), EC 4.2.1.9
   H2O, water + 3-Methyl-2-oxobutanoate + 0.599089 prot_G00814 -> (R)-2,3-dihydroxy-3-methylbutanoate  (chloroplast)
   Genes: ATJea_3G33110
   Rhea 20936, 20937; KEGG R04441; MetaNetX MNXR97358

12. L-Valine:2-oxoglutarate aminotransferase (reversible), EC 2.6.1.42
   Glutamate + 3-Methyl-2-oxobutanoate + 0.0598707 prot_G00776 -> alpha-Ketoglutarate, 2-Oxoglutarate + L-Valine  (chloroplast)
   Genes: ATJea_3G45270
   Rhea 24813, 24814; KEGG R01214; MetaNetX MNXR96230

13. L-Valine:2-oxoglutarate aminotransferase, EC 2.6.1.42
   alpha-Ketoglutarate, 2-Oxoglutarate + L-Valine + 0.0846951 prot_G00776 -> Glutamate + 3-Methyl-2-oxobutanoate  (chloroplast)
   Genes: ATJea_3G45270
   Rhea 24813, 24814; KEGG R01214; MetaNetX MNXR96230